Mergem of draft translated to metanetx (mergem v1.1.0) (natJimenez/eukaryo_methods): Reactions with no subsystem (part 22 of 49)
Organism: an organism or community that the file does not name
3555 reactions and 4298 genes.

(continued) gp_EGV__NINE____FIVE____EIGHT____THREE____NINE______FOUR____SIX______ONE__ or gp_EGW__ZERO____FOUR____THREE____FOUR____THREE______FOUR____SIX______ONE__ or gp_EGW__ONE____ZERO____SEVEN____ONE____EIGHT______FOUR____SIX______ONE__ or gp_EGW__ONE____FOUR____THREE____TWO____NINE______FOUR____SIX______ONE__ or gp_EGW__ONE____TWO____SEVEN____TWO____THREE______FOUR____SIX______ONE__ or gp_EGW__ZERO____THREE____ZERO____THREE____ONE______FOUR____SIX______ONE__ or gp_EGV__NINE____THREE____TWO____SEVEN____EIGHT______FOUR____SIX______ONE__ or gp_EGV__NINE____ONE____ONE____FIVE____ZERO______FOUR____SIX______ONE__ or gp_EGW__ONE____FOUR____ONE____SEVEN____ZERO______FOUR____SIX______ONE__ or gp_EGW__ZERO____EIGHT____ZERO____FOUR____FOUR______FOUR____SIX______ONE__ or gp_EGW__ZERO____FIVE____SEVEN____TWO____SEVEN______FOUR____SIX______ONE__ or gp_EGV__NINE____FOUR____SEVEN____NINE____ONE______FOUR____SIX______ONE__ or gp_EGW__ONE____THREE____ONE____ZERO____SIX______FOUR____SIX______ONE__ or gp_EGW__ONE____TWO____THREE____EIGHT____FOUR______FOUR____SIX______ONE__ or gp_EGW__ZERO____NINE____TWO____SEVEN____ZERO______FOUR____SIX______ONE__ or gp_EGV__NINE____FIVE____TWO____NINE____SEVEN______FOUR____SIX______ONE__ or gp_EGW__ZERO____TWO____FOUR____THREE____FOUR______FOUR____SIX______ONE__ or gp_EGW__ZERO____SIX____NINE____FOUR____ZERO______FOUR____SIX______ONE__ or gp_EGW__ZERO____EIGHT____ZERO____THREE____SEVEN______FOUR____SIX______ONE__ or gp_EGW__ZERO____THREE____SEVEN____ZERO____SEVEN______FOUR____SIX______ONE__ or gp_EGW__ZERO____THREE____ZERO____ZERO____THREE______FOUR____SIX______ONE__ or gp_EGV__NINE____SIX____FIVE____SIX____ONE______FOUR____SIX______ONE__ or gp_EGV__NINE____THREE____THREE____FIVE____THREE______FOUR____SIX______ONE__ or gp_EGW__ZERO____THREE____SIX____FOUR____ONE______FOUR____SIX______ONE__ or gp_EGW__ONE____THREE____FIVE____ONE____THREE______FOUR____SIX______ONE__ or gp_EGW__ZERO____FIVE____SIX____THREE____NINE______FOUR____SIX______ONE__ or gp_EGV__NINE____NINE____SIX____TWO____TWO______FOUR____SIX______ONE__ or gp_EGW__ZERO____FIVE____EIGHT____ZERO____TWO______FOUR____SIX______ONE__ or gp_EGV__NINE____TWO____ZERO____ZERO____FOUR______FOUR____SIX______ONE__ or gp_EGW__ZERO____EIGHT____FOUR____THREE____FOUR______FOUR____SIX______ONE__ or gp_EGV__NINE____NINE____ZERO____EIGHT____TWO______FOUR____SIX______ONE__ or gp_EGW__ZERO____FOUR____SIX____TWO____EIGHT______FOUR____SIX______ONE__ or gp_EGV__NINE____FIVE____ZERO____ZERO____SIX______FOUR____SIX______ONE__ or gp_EGW__ZERO____ONE____SEVEN____FIVE____NINE______FOUR____SIX______ONE__ or gp_EGV__NINE____ONE____EIGHT____TWO____SEVEN______FOUR____SIX______ONE__ or gp_EGV__NINE____FIVE____ZERO____EIGHT____THREE______FOUR____SIX______ONE__ or gp_EGV__NINE____FIVE____NINE____ONE____EIGHT______FOUR____SIX______ONE__ or gp_EGW__ONE____ZERO____EIGHT____FIVE____EIGHT______FOUR____SIX______ONE__ or gp_EGW__ZERO____FIVE____THREE____FOUR____ONE______FOUR____SIX______ONE__ or gp_EGW__ZERO____SEVEN____TWO____EIGHT____ONE______FOUR____SIX______ONE__ or gp_EGW__ONE____ONE____TWO____ZERO____ZERO______FOUR____SIX______ONE__ or gp_EGV__NINE____SIX____ONE____SEVEN____EIGHT______FOUR____SIX______ONE__ or gp_EGW__ONE____ZERO____ONE____EIGHT____TWO______FOUR____SIX______ONE__ or gp_EGV__NINE____THREE____TWO____ZERO____SIX______FOUR____SIX______ONE__ or gp_EGV__NINE____NINE____EIGHT____FIVE____EIGHT______FOUR____SIX______ONE__ or gp_EGW__ZERO____NINE____EIGHT____EIGHT____THREE______FOUR____SIX______ONE__ or gp_EGW__ONE____TWO____NINE____ONE____FOUR______FOUR____SIX______ONE__ or gp_EGV__NINE____FIVE____EIGHT____THREE____ONE______FOUR____SIX______ONE__ or gp_EGW__ZERO____TWO____FOUR____THREE____ONE______FOUR____SIX______ONE__ or gp_EGV__NINE____SIX____FIVE____EIGHT____THREE______FOUR____SIX______ONE__ or gp_EGV__NINE____THREE____FOUR____FOUR____THREE______FOUR____SIX______ONE__ or gp_EGV__NINE____SEVEN____TWO____NINE____NINE______FOUR____SIX______ONE__ or gp_EGW__ZERO____THREE____THREE____SIX____FOUR______FOUR____SIX______ONE__ or gp_EGW__ZERO____ZERO____TWO____ONE____ONE______FOUR____SIX______ONE__ or gp_EGW__ONE____FIVE____THREE____SEVEN____ONE______FOUR____SIX______ONE__ or gp_EGW__ZERO____FIVE____THREE____FOUR____THREE______FOUR____SIX______ONE__ or gp_EGW__ZERO____ZERO____FIVE____SEVEN____ONE______FOUR____SIX______ONE__ or gp_EGW__ZERO____SIX____ONE____NINE____ZERO______FOUR____SIX______ONE__ or gp_EGW__ZERO____ZERO____TWO____TWO____ZERO______FOUR____SIX______ONE__ or gp_EGV__NINE____FIVE____TWO____NINE____EIGHT______FOUR____SIX______ONE__ or gp_EGV__NINE____SEVEN____FOUR____TWO____NINE______FOUR____SIX______ONE__ or gp_EGV__NINE____SEVEN____THREE____NINE____SEVEN______FOUR____SIX______ONE__ or gp_EGW__ZERO____SIX____FOUR____ONE____SEVEN______FOUR____SIX______ONE__ or gp_EGW__ONE____TWO____FIVE____TWO____TWO______FOUR____SIX______ONE__ or gp_EGW__ONE____ZERO____THREE____FOUR____THREE______FOUR____SIX______ONE__ or gp_EGW__ONE____FOUR____SEVEN____EIGHT____NINE______FOUR____SIX______ONE__ or gp_EGV__NINE____FOUR____NINE____THREE____FOUR______FOUR____SIX______ONE__ or gp_EGV__NINE____ONE____THREE____EIGHT____FOUR______FOUR____SIX______ONE__ or gp_EGW__ZERO____TWO____ONE____SEVEN____TWO______FOUR____SIX______ONE__ or gp_EGW__ZERO____ONE____TWO____ZERO____TWO______FOUR____SIX______ONE__ or gp_EGV__NINE____NINE____THREE____EIGHT____SEVEN______FOUR____SIX______ONE__ or gp_EGV__NINE____NINE____SEVEN____TWO____NINE______FOUR____SIX______ONE__ or gp_EGW__ONE____TWO____SIX____EIGHT____EIGHT______FOUR____SIX______ONE__ or gp_EGW__ZERO____THREE____ZERO____SIX____TWO______FOUR____SIX______ONE__ or gp_EGV__NINE____SEVEN____TWO____FOUR____NINE______FOUR____SIX______ONE__ or gp_EGW__ONE____ZERO____SEVEN____ONE____ZERO______FOUR____SIX______ONE__ or gp_EGW__ZERO____SIX____SEVEN____NINE____ZERO______FOUR____SIX______ONE__ or gp_EGV__NINE____ONE____NINE____ONE____FOUR______FOUR____SIX______ONE__ or gp_EGV__NINE____SIX____NINE____FOUR____FOUR______FOUR____SIX______ONE__ or gp_EGW__ZERO____ZERO____EIGHT____ONE____TWO______FOUR____SIX______ONE__ or gp_EGV__NINE____EIGHT____FOUR____THREE____ONE______FOUR____SIX______ONE__ or gp_EGW__ONE____ONE____ONE____ONE____SEVEN______FOUR____SIX______ONE__ or gp_EGW__ZERO____TWO____SEVEN____FOUR____SIX______FOUR____SIX______ONE__ or gp_EGV__NINE____NINE____SIX____NINE____FIVE______FOUR____SIX______ONE__ or gp_EGV__NINE____ONE____THREE____THREE____FIVE______FOUR____SIX______ONE__ or gp_EGV__NINE____SEVEN____TWO____EIGHT____NINE______FOUR____SIX______ONE__ or gp_EGW__ZERO____SEVEN____FIVE____TWO____SEVEN______FOUR____SIX______ONE__ or gp_EGV__NINE____FOUR____EIGHT____NINE____TWO______FOUR____SIX______ONE__ or gp_EGV__NINE____SEVEN____SEVEN____SIX____TWO______FOUR____SIX______ONE__ or gp_EGW__ZERO____THREE____ONE____THREE____FIVE______FOUR____SIX______ONE__ or gp_EGW__ZERO____SIX____EIGHT____FOUR____TWO______FOUR____SIX______ONE__ or gp_EGW__ZERO____SIX____THREE____EIGHT____THREE______FOUR____SIX______ONE__ or gp_EGW__ZERO____FIVE____SIX____NINE____ONE______FOUR____SIX______ONE__ or gp_EGW__ONE____THREE____ZERO____FOUR____SIX______FOUR____SIX______ONE__ or gp_EGV__NINE____ONE____NINE____SEVEN____FIVE______FOUR____SIX______ONE__ or gp_EGV__NINE____FOUR____EIGHT____EIGHT____EIGHT______FOUR____SIX______ONE__ or gp_EGV__NINE____TWO____THREE____EIGHT____FOUR______FOUR____SIX______ONE__ or gp_EGV__NINE____THREE____EIGHT____EIGHT____TWO______FOUR____SIX______ONE__ or gp_EGW__ZERO____TWO____ONE____TWO____THREE______FOUR____SIX______ONE__ or gp_EGV__NINE____SEVEN____TWO____TWO____NINE______FOUR____SIX______ONE__ or gp_EGW__ONE____ONE____ZERO____EIGHT____THREE______FOUR____SIX______ONE__ or gp_EGV__NINE____FOUR____SIX____NINE____TWO______FOUR____SIX______ONE__ or gp_EGW__ZERO____SEVEN____SIX____FOUR____SIX______FOUR____SIX______ONE__ or gp_EGW__ONE____ONE____ZERO____FOUR____SEVEN______FOUR____SIX______ONE__ or gp_EGW__ZERO____THREE____FIVE____NINE____SEVEN______FOUR____SIX______ONE__ or gp_EGW__ZERO____FIVE____SEVEN____NINE____SEVEN______FOUR____SIX______ONE__ or gp_EGW__ONE____ONE____EIGHT____TWO____ONE______FOUR____SIX______ONE__ or gp_EGW__ZERO____NINE____FOUR____THREE____SIX______FOUR____SIX______ONE__ or gp_EGV__NINE____TWO____NINE____EIGHT____TWO______FOUR____SIX______ONE__ or gp_EGV__NINE____EIGHT____FIVE____TWO____EIGHT______FOUR____SIX______ONE__ or gp_EGV__NINE____NINE____FIVE____EIGHT____NINE______FOUR____SIX______ONE__ or gp_EGW__ONE____TWO____THREE____TWO____ZERO______FOUR____SIX______ONE__ or gp_EGV__NINE____NINE____TWO____FIVE____FIVE______FOUR____SIX______ONE__ or gp_EGW__ZERO____THREE____ONE____FOUR____SIX______FOUR____SIX______ONE__ or gp_EGW__ZERO____SIX____EIGHT____SEVEN____ZERO______FOUR____SIX______ONE__ or gp_EGV__NINE____FIVE____FIVE____NINE____ZERO______FOUR____SIX______ONE__ or gp_EGV__NINE____SIX____EIGHT____SEVEN____FOUR______FOUR____SIX______ONE__ or gp_EGW__ONE____TWO____SIX____FIVE____FOUR______FOUR____SIX______ONE__ or gp_EGV__NINE____FOUR____SIX____THREE____ONE______FOUR____SIX______ONE__ or gp_EGW__ZERO____SEVEN____ONE____EIGHT____THREE______FOUR____SIX______ONE__ or gp_EGW__ZERO____NINE____SEVEN____FIVE____ZERO______FOUR____SIX______ONE__ or gp_EGW__ZERO____NINE____SEVEN____FOUR____NINE______FOUR____SIX______ONE__ or gp_EGW__ZERO____ZERO____NINE____THREE____FOUR______FOUR____SIX______ONE__ or gp_EGW__ZERO____ZERO____ONE____FOUR____SIX______FOUR____SIX______ONE__ or gp_EGV__NINE____TWO____THREE____FOUR____FOUR______FOUR____SIX______ONE__ or gp_EGW__ZERO____SEVEN____ONE____ZERO____ZERO______FOUR____SIX______ONE__ or gp_EGV__NINE____EIGHT____NINE____ZERO____SEVEN______FOUR____SIX______ONE__ or gp_EGW__ONE____FOUR____SEVEN____ONE____TWO______FOUR____SIX______ONE__ or gp_EGV__NINE____FOUR____EIGHT____FIVE____EIGHT______FOUR____SIX______ONE__ or gp_EGV__NINE____ONE____TWO____FIVE____EIGHT______FOUR____SIX______ONE__ or gp_EGV__NINE____SIX____NINE____TWO____ZERO______FOUR____SIX______ONE__ or gp_EGW__ZERO____TWO____NINE____ZERO____FOUR______FOUR____SIX______ONE__ or gp_EGW__ONE____TWO____ZERO____FIVE____FIVE______FOUR____SIX______ONE__ or gp_EGV__NINE____FOUR____FOUR____THREE____SEVEN______FOUR____SIX______ONE__ or gp_EGV__NINE____NINE____ZERO____EIGHT____FIVE______FOUR____SIX______ONE__ or gp_EGW__ZERO____ONE____FOUR____THREE____FOUR______FOUR____SIX______ONE__ or gp_EGW__ZERO____NINE____ZERO____NINE____ZERO______FOUR____SIX______ONE__ or gp_EGW__ONE____ONE____FIVE____SEVEN____FIVE______FOUR____SIX______ONE__ or gp_EGW__ONE____ZERO____SEVEN____SIX____FOUR______FOUR____SIX______ONE__ or gp_EGV__NINE____SEVEN____FOUR____NINE____SEVEN______FOUR____SIX______ONE__ or gp_EGW__ONE____TWO____THREE____EIGHT____TWO______FOUR____SIX______ONE__ or gp_EGV__NINE____SEVEN____FOUR____ZERO____ONE______FOUR____SIX______ONE__ or gp_EGW__ZERO____FOUR____EIGHT____FIVE____ZERO______FOUR____SIX______ONE__ or gp_EGV__NINE____FIVE____ZERO____ONE____FIVE______FOUR____SIX______ONE__ or gp_EGW__ZERO____NINE____ONE____ONE____ZERO______FOUR____SIX______ONE__ or gp_EGV__NINE____SEVEN____FOUR____TWO____SIX______FOUR____SIX______ONE__ or gp_EGV__NINE____NINE____THREE____FOUR____EIGHT______FOUR____SIX______ONE__ or gp_EGW__ZERO____SIX____EIGHT____SEVEN____FOUR______FOUR____SIX______ONE__ or gp_EGW__ZERO____EIGHT____SEVEN____FIVE____TWO______FOUR____SIX______ONE__ or gp_EGW__ONE____THREE____FIVE____TWO____EIGHT______FOUR____SIX______ONE__ or gp_EGW__ZERO____ONE____ONE____EIGHT____SIX______FOUR____SIX______ONE__ or gp_EGV__NINE____THREE____ONE____FIVE____FOUR______FOUR____SIX______ONE__ or gp_EGW__ZERO____ZERO____SIX____EIGHT____THREE______FOUR____SIX______ONE__ or gp_EGV__NINE____THREE____TWO____FOUR____FOUR______FOUR____SIX______ONE__ or gp_EGW__ZERO____THREE____FIVE____TWO____NINE______FOUR____SIX______ONE__ or gp_EGW__ONE____FOUR____TWO____ONE____NINE______FOUR____SIX______ONE__ or gp_EGW__ZERO____FIVE____SIX____ONE____NINE______FOUR____SIX______ONE__ or gp_EGW__ONE____TWO____NINE____NINE____TWO______FOUR____SIX______ONE__ or gp_EGW__ZERO____THREE____ONE____NINE____THREE______FOUR____SIX______ONE__ or gp_EGW__ONE____ZERO____FOUR____ONE____FOUR______FOUR____SIX______ONE__ or gp_EGV__NINE____NINE____THREE____ONE____SIX______FOUR____SIX______ONE__ or gp_EGW__ZERO____SIX____NINE____ZERO____FIVE______FOUR____SIX______ONE__ or gp_EGV__NINE____FIVE____SIX____SIX____NINE______FOUR____SIX______ONE__ or gp_EGW__ONE____FIVE____ZERO____FIVE____SEVEN______FOUR____SIX______ONE__ or gp_EGW__ZERO____ZERO____TWO____FIVE____SEVEN______FOUR____SIX______ONE__ or gp_EGV__NINE____FOUR____SIX____ONE____THREE______FOUR____SIX______ONE__ or gp_EGW__ONE____FOUR____ZERO____ONE____ZERO______FOUR____SIX______ONE__ or gp_EGW__ONE____TWO____TWO____EIGHT____TWO______FOUR____SIX______ONE__ or gp_EGW__ZERO____FOUR____EIGHT____FIVE____THREE______FOUR____SIX______ONE__ or gp_EGW__ONE____TWO____NINE____ONE____FIVE______FOUR____SIX______ONE__ or gp_EGV__NINE____SIX____FOUR____SIX____FIVE______FOUR____SIX______ONE__ or gp_EGV__NINE____FOUR____EIGHT____EIGHT____FIVE______FOUR____SIX______ONE__ or gp_EGW__ONE____FIVE____TWO____NINE____SIX______FOUR____SIX______ONE__ or gp_EGV__NINE____EIGHT____EIGHT____SIX____NINE______FOUR____SIX______ONE__ or gp_EGW__ZERO____NINE____TWO____TWO____EIGHT______FOUR____SIX______ONE__ or gp_EGV__NINE____EIGHT____ONE____SIX____THREE______FOUR____SIX______ONE__ or gp_EGW__ZERO____SIX____THREE____EIGHT____TWO______FOUR____SIX______ONE__ or gp_EGV__NINE____EIGHT____SIX____TWO____EIGHT______FOUR____SIX______ONE__ or gp_EGV__NINE____ONE____EIGHT____EIGHT____THREE______FOUR____SIX______ONE__ or gp_EGW__ZERO____EIGHT____TWO____SEVEN____FIVE______FOUR____SIX______ONE__ or gp_EGV__NINE____NINE____FOUR____THREE____FOUR______FOUR____SIX______ONE__ or gp_EGV__NINE____SEVEN____NINE____TWO____EIGHT______FOUR____SIX______ONE__ or gp_EGV__NINE____THREE____TWO____TWO____NINE______FOUR____SIX______ONE__ or gp_EGW__ZERO____ONE____TWO____TWO____SEVEN______FOUR____SIX______ONE__ or gp_EGW__ZERO____ONE____FIVE____ZERO____TWO______FOUR____SIX______ONE__ or gp_EGW__ZERO____EIGHT____ONE____NINE____SEVEN______FOUR____SIX______ONE__ or gp_EGW__ONE____TWO____SIX____EIGHT____ZERO______FOUR____SIX______ONE__ or gp_EGW__ZERO____FOUR____TWO____ONE____FOUR______FOUR____SIX______ONE__ or gp_EGW__ZERO____EIGHT____SIX____THREE____ONE______FOUR____SIX______ONE__ or gp_EGW__ZERO____SEVEN____FIVE____SIX____ZERO______FOUR____SIX______ONE__ or gp_EGV__NINE____THREE____FOUR____ZERO____ONE______FOUR____SIX______ONE__ or gp_EGW__ONE____THREE____FIVE____NINE____ZERO______FOUR____SIX______ONE__ or gp_EGW__ONE____ONE____ONE____THREE____FOUR______FOUR____SIX______ONE__ or gp_EGW__ZERO____NINE____FIVE____ONE____FOUR______FOUR____SIX______ONE__ or gp_EGW__ONE____FIVE____THREE____ZERO____NINE______FOUR____SIX______ONE__ or gp_EGV__NINE____NINE____NINE____ONE____SIX______FOUR____SIX______ONE__ or gp_EGW__ZERO____ZERO____THREE____THREE____NINE______FOUR____SIX______ONE__ or gp_EGW__ONE____ZERO____ZERO____SEVEN____FOUR______FOUR____SIX______ONE__ or gp_EGW__ZERO____EIGHT____EIGHT____THREE____SIX______FOUR____SIX______ONE__ or gp_EGW__ONE____FOUR____SIX____ZERO____SIX______FOUR____SIX______ONE__ or gp_EGV__NINE____FIVE____TWO____SEVEN____ONE______FOUR____SIX______ONE__ or gp_EGW__ONE____TWO____FIVE____ONE____FOUR______FOUR____SIX______ONE__ or gp_EGV__NINE____NINE____ONE____SEVEN____FOUR______FOUR____SIX______ONE__ or gp_EGW__ONE____THREE____FOUR____FOUR____TWO______FOUR____SIX______ONE__ or gp_EGW__ONE____ZERO____SIX____ONE____NINE______FOUR____SIX______ONE__ or gp_EGV__NINE____FOUR____THREE____NINE____ONE______FOUR____SIX______ONE__ or gp_EGW__ONE____ZERO____FOUR____FIVE____NINE______FOUR____SIX______ONE__ or gp_EGW__ZERO____FIVE____FOUR____NINE____FOUR______FOUR____SIX______ONE__ or gp_EGV__NINE____NINE____SEVEN____ZERO____EIGHT______FOUR____SIX______ONE__ or gp_EGW__ZERO____EIGHT____NINE____ONE____THREE______FOUR____SIX______ONE__ or gp_EGW__ZERO____ONE____ZERO____SIX____EIGHT______FOUR____SIX______ONE__ or gp_EGW__ZERO____FOUR____NINE____TWO____EIGHT______FOUR____SIX______ONE__ or gp_EGV__NINE____EIGHT____EIGHT____SIX____TWO______FOUR____SIX______ONE__ or gp_EGV__NINE____SIX____THREE____THREE____ZERO______FOUR____SIX______ONE__ or gp_EGV__NINE____THREE____EIGHT____ONE____NINE______FOUR____SIX______ONE__ or gp_EGW__ZERO____EIGHT____FIVE____THREE____SEVEN______FOUR____SIX______ONE__ or gp_EGW__ONE____ONE____ONE____SIX____SIX______FOUR____SIX______ONE__ or gp_EGW__ONE____FOUR____FIVE____SEVEN____ZERO______FOUR____SIX______ONE__ or gp_EGW__ZERO____SEVEN____FIVE____FIVE____ZERO______FOUR____SIX______ONE__ or gp_EGW__ZERO____EIGHT____FOUR____EIGHT____ZERO______FOUR____SIX______ONE__ or gp_EGW__ZERO____ONE____FOUR____THREE____FIVE______FOUR____SIX______ONE__ or gp_EGV__NINE____TWO____THREE____EIGHT____FIVE______FOUR____SIX______ONE__ or gp_EGW__ZERO____NINE____TWO____SEVEN____NINE______FOUR____SIX______ONE__ or gp_EGW__ZERO____NINE____FOUR____SIX____SIX______FOUR____SIX______ONE__ or gp_EGW__ZERO____TWO____ONE____NINE____FIVE______FOUR____SIX______ONE__ or gp_EGW__ZERO____THREE____FOUR____FOUR____ZERO______FOUR____SIX______ONE__ or gp_EGW__ONE____THREE____SIX____NINE____ZERO______FOUR____SIX______ONE__ or gp_EGV__NINE____FIVE____TWO____SEVEN____EIGHT______FOUR____SIX______ONE__ or gp_EGV__NINE____TWO____ONE____ZERO____FOUR______FOUR____SIX______ONE__ or gp_EGV__NINE____THREE____TWO____FOUR____ZERO______FOUR____SIX______ONE__ or gp_EGW__ZERO____FOUR____TWO____SEVEN____ZERO______FOUR____SIX______ONE__ or gp_EGW__ZERO____ZERO____SEVEN____ONE____TWO______FOUR____SIX______ONE__ or gp_EGW__ZERO____FOUR____SEVEN____FIVE____FOUR______FOUR____SIX______ONE__ or gp_EGW__ONE____ZERO____TWO____SIX____NINE______FOUR____SIX______ONE__ or gp_EGW__ONE____ONE____FOUR____THREE____NINE______FOUR____SIX______ONE__ or gp_EGV__NINE____SIX____SIX____THREE____EIGHT______FOUR____SIX______ONE__ or gp_EGW__ZERO____THREE____THREE____SEVEN____ZERO______FOUR____SIX______ONE__ or gp_EGV__NINE____EIGHT____SIX____TWO____FOUR______FOUR____SIX______ONE__ or gp_EGV__NINE____THREE____ONE____ZERO____FIVE______FOUR____SIX______ONE__ or gp_EGV__NINE____THREE____TWO____EIGHT____ONE______FOUR____SIX______ONE__ or gp_EGV__NINE____EIGHT____SIX____TWO____SEVEN______FOUR____SIX______ONE__ or gp_EGV__NINE____SIX____FIVE____EIGHT____ONE______FOUR____SIX______ONE__ or gp_EGW__ZERO____FIVE____SIX____THREE____THREE______FOUR____SIX______ONE__ or gp_EGV__NINE____SIX____SIX____FIVE____ZERO______FOUR____SIX______ONE__ or gp_EGW__ZERO____TWO____SIX____SIX____NINE______FOUR____SIX______ONE__ or gp_EGW__ONE____ONE____ONE____NINE____NINE______FOUR____SIX______ONE__ or gp_EGV__NINE____SEVEN____THREE____FIVE____SIX______FOUR____SIX______ONE__ or gp_EGW__ONE____FOUR____FIVE____SIX____ZERO______FOUR____SIX______ONE__ or gp_EGW__ZERO____SIX____ZERO____FOUR____SEVEN______FOUR____SIX______ONE__ or gp_EGW__ZERO____FIVE____SEVEN____ZERO____SEVEN______FOUR____SIX______ONE__ or gp_EGW__ZERO____SIX____SIX____ONE____FOUR______FOUR____SIX______ONE__ or gp_EGW__ZERO____ZERO____SEVEN____EIGHT____THREE______FOUR____SIX______ONE__ or gp_EGV__NINE____THREE____EIGHT____SIX____ZERO______FOUR____SIX______ONE__ or gp_EGV__NINE____EIGHT____TWO____SIX____SIX______FOUR____SIX______ONE__ or gp_EGV__NINE____SIX____EIGHT____SEVEN____FIVE______FOUR____SIX______ONE__ or gp_EGW__ZERO____SEVEN____FIVE____SIX____ONE______FOUR____SIX______ONE__ or gp_EGV__NINE____FIVE____ONE____ZERO____FIVE______FOUR____SIX______ONE__ or gp_EGW__ZERO____ZERO____FOUR____EIGHT____FIVE______FOUR____SIX______ONE__ or gp_EGW__ONE____THREE____SEVEN____SEVEN____THREE______FOUR____SIX______ONE__ or gp_EGW__ZERO____SEVEN____SEVEN____THREE____ONE______FOUR____SIX______ONE__ or gp_EGV__NINE____ONE____EIGHT____FIVE____NINE______FOUR____SIX______ONE__ or gp_EGV__NINE____TWO____NINE____NINE____ONE______FOUR____SIX______ONE__ or gp_EGW__ZERO____FOUR____EIGHT____FOUR____SIX______FOUR____SIX______ONE__ or gp_EGW__ONE____FOUR____ZERO____THREE____FIVE______FOUR____SIX______ONE__ or gp_EGW__ONE____ONE____SIX____NINE____ONE______FOUR____SIX______ONE__ or gp_EGW__ZERO____FOUR____FIVE____TWO____NINE______FOUR____SIX______ONE__ or gp_EGW__ZERO____TWO____NINE____SIX____THREE______FOUR____SIX______ONE__ or gp_EGV__NINE____FOUR____TWO____FIVE____FIVE______FOUR____SIX______ONE__ or gp_EGW__ZERO____ZERO____SIX____SEVEN____SEVEN______FOUR____SIX______ONE__ or gp_EGW__ONE____THREE____SIX____SIX____THREE______FOUR____SIX______ONE__ or gp_EGV__NINE____SEVEN____THREE____NINE____TWO______FOUR____SIX______ONE__ or gp_EGW__ZERO____ZERO____SIX____FIVE____FOUR______FOUR____SIX______ONE__ or gp_EGV__NINE____FIVE____ONE____SIX____TWO______FOUR____SIX______ONE__ or gp_EGV__NINE____FIVE____FIVE____NINE____THREE______FOUR____SIX______ONE__ or gp_EGV__NINE____NINE____EIGHT____SIX____TWO______FOUR____SIX______ONE__ or gp_EGV__NINE____FIVE____SIX____TWO____FIVE______FOUR____SIX______ONE__ or gp_EGV__NINE____ONE____EIGHT____ZERO____ZERO______FOUR____SIX______ONE__ or gp_EGW__ONE____ZERO____TWO____THREE____FIVE______FOUR____SIX______ONE__ or gp_EGW__ZERO____SEVEN____TWO____EIGHT____TWO______FOUR____SIX______ONE__ or gp_EGW__ZERO____THREE____THREE____FOUR____ZERO______FOUR____SIX______ONE__ or gp_EGW__ZERO____THREE____ZERO____SIX____THREE______FOUR____SIX______ONE__ or gp_EGW__ZERO____SEVEN____ONE____FOUR____ONE______FOUR____SIX______ONE__ or gp_EGW__ZERO____ZERO____NINE____FOUR____FIVE______FOUR____SIX______ONE__ or gp_EGV__NINE____FIVE____ZERO____ZERO____FIVE______FOUR____SIX______ONE__ or gp_EGW__ONE____TWO____SEVEN____EIGHT____ONE______FOUR____SIX______ONE__ or gp_EGW__ONE____TWO____EIGHT____EIGHT____SEVEN______FOUR____SIX______ONE__ or gp_EGV__NINE____ONE____FOUR____SIX____EIGHT______FOUR____SIX______ONE__ or gp_EGV__NINE____SEVEN____FIVE____TWO____THREE______FOUR____SIX______ONE__ or gp_EGV__NINE____NINE____FOUR____EIGHT____NINE______FOUR____SIX______ONE__ or gp_EGW__ZERO____ZERO____TWO____THREE____ONE______FOUR____SIX______ONE__ or gp_EGW__ZERO____SEVEN____ONE____FOUR____THREE______FOUR____SIX______ONE__ or gp_EGW__ZERO____FOUR____SEVEN____ONE____ONE______FOUR____SIX______ONE__ or gp_EGV__NINE____THREE____NINE____FOUR____FIVE______FOUR____SIX______ONE__ or gp_EGW__ZERO____THREE____ZERO____ZERO____NINE______FOUR____SIX______ONE__ or gp_EGV__NINE____ONE____FOUR____ZERO____FOUR______FOUR____SIX______ONE__ or gp_EGV__NINE____TWO____FIVE____SIX____SIX______FOUR____SIX______ONE__ or gp_EGW__ZERO____SEVEN____SIX____ONE____SIX______FOUR____SIX______ONE__ or gp_EGW__ZERO____SIX____EIGHT____THREE____ONE______FOUR____SIX______ONE__ or gp_EGW__ZERO____EIGHT____NINE____SEVEN____ONE______FOUR____SIX______ONE__ or gp_EGW__ONE____THREE____SEVEN____SIX____EIGHT______FOUR____SIX______ONE__ or gp_EGW__ZERO____TWO____TWO____ZERO____ZERO______FOUR____SIX______ONE__ or gp_EGV__NINE____SIX____FOUR____SEVEN____ONE______FOUR____SIX______ONE__ or gp_EGW__ONE____ONE____EIGHT____FIVE____SIX______FOUR____SIX______ONE__ or gp_EGW__ZERO____ONE____THREE____TWO____EIGHT______FOUR____SIX______ONE__ or gp_EGW__ONE____FOUR____TWO____ONE____FIVE______FOUR____SIX______ONE__ or gp_EGW__ZERO____EIGHT____TWO____THREE____FIVE______FOUR____SIX______ONE__ or gp_EGV__NINE____FIVE____SEVEN____FIVE____ONE______FOUR____SIX______ONE__ or gp_EGW__ZERO____FOUR____TWO____FOUR____SEVEN______FOUR____SIX______ONE__ or gp_EGW__ZERO____SIX____TWO____TWO____FOUR______FOUR____SIX______ONE__ or gp_EGW__ZERO____SEVEN____TWO____SIX____ZERO______FOUR____SIX______ONE__ or gp_EGW__ZERO____SEVEN____EIGHT____FIVE____SEVEN______FOUR____SIX______ONE__ or gp_EGV__NINE____ONE____EIGHT____SIX____ONE______FOUR____SIX______ONE__ or gp_EGW__ZERO____SIX____NINE____TWO____FOUR______FOUR____SIX______ONE__ or gp_EGW__ONE____TWO____SIX____ZERO____NINE______FOUR____SIX______ONE__ or gp_EGW__ONE____ONE____FIVE____ZERO____SIX______FOUR____SIX______ONE__ or gp_EGW__ONE____ZERO____EIGHT____SIX____NINE______FOUR____SIX______ONE__ or gp_EGW__ONE____FOUR____SIX____ONE____FOUR______FOUR____SIX______ONE__ or gp_EGW__ONE____ZERO____THREE____THREE____TWO______FOUR____SIX______ONE__ or gp_EGV__NINE____THREE____TWO____SEVEN____NINE______FOUR____SIX______ONE__ or gp_EGW__ZERO____NINE____SEVEN____FIVE____SEVEN______FOUR____SIX______ONE__ or gp_EGV__NINE____SEVEN____FIVE____FOUR____THREE______FOUR____SIX______ONE__ or gp_EGV__NINE____FIVE____SIX____FOUR____ZERO______FOUR____SIX______ONE__ or gp_EGW__ZERO____ZERO____SIX____NINE____FOUR______FOUR____SIX______ONE__ or gp_EGW__ZERO____ONE____NINE____EIGHT____FOUR______FOUR____SIX______ONE__ or gp_EGW__ONE____ZERO____ZERO____TWO____TWO______FOUR____SIX______ONE__ or gp_EGW__ONE____FOUR____SIX____EIGHT____FIVE______FOUR____SIX______ONE__ or gp_EGV__NINE____ONE____THREE____SIX____ONE______FOUR____SIX______ONE__ or gp_EGV__NINE____THREE____ONE____TWO____TWO______FOUR____SIX______ONE__ or gp_EGW__ONE____FOUR____ZERO____ONE____SEVEN______FOUR____SIX______ONE__ or gp_EGW__ZERO____TWO____SEVEN____SIX____SIX______FOUR____SIX______ONE__ or gp_EGW__ZERO____FOUR____EIGHT____FIVE____TWO______FOUR____SIX______ONE__ or gp_EGW__ZERO____EIGHT____TWO____FOUR____NINE______FOUR____SIX______ONE__ or gp_EGV__NINE____NINE____ONE____SEVEN____TWO______FOUR____SIX______ONE__ or gp_EGW__ZERO____NINE____FOUR____SEVEN____ONE______FOUR____SIX______ONE__ or gp_EGW__ZERO____EIGHT____ZERO____THREE____ONE______FOUR____SIX______ONE__ or gp_EGW__ZERO____FOUR____SEVEN____NINE____EIGHT______FOUR____SIX______ONE__ or gp_EGW__ZERO____SIX____SIX____ONE____SIX______FOUR____SIX______ONE__ or gp_EGW__ONE____ZERO____SEVEN____THREE____FIVE______FOUR____SIX______ONE__ or gp_EGW__ZERO____ZERO____SEVEN____SEVEN____NINE______FOUR____SIX______ONE__ or gp_EGV__NINE____THREE____SIX____TWO____SIX______FOUR____SIX______ONE__ or gp_EGW__ZERO____SIX____SIX____NINE____FIVE______FOUR____SIX______ONE__ or gp_EGV__NINE____EIGHT____ZERO____ONE____FIVE______FOUR____SIX______ONE__ or gp_EGV__NINE____SIX____TWO____FOUR____TWO______FOUR____SIX______ONE__ or gp_EGW__ZERO____EIGHT____ONE____NINE____THREE______FOUR____SIX______ONE__ or gp_EGW__ZERO____NINE____TWO____NINE____TWO______FOUR____SIX______ONE__ or gp_EGW__ONE____ZERO____THREE____FOUR____TWO______FOUR____SIX______ONE__ or gp_EGW__ZERO____THREE____FIVE____THREE____ZERO______FOUR____SIX______ONE__ or gp_EGV__NINE____EIGHT____TWO____SEVEN____SEVEN______FOUR____SIX______ONE__ or gp_EGW__ZERO____SIX____THREE____TWO____FOUR______FOUR____SIX______ONE__ or gp_EGW__ZERO____ONE____THREE____FOUR____FOUR______FOUR____SIX______ONE__ or gp_EGW__ONE____FOUR____NINE____FIVE____FOUR______FOUR____SIX______ONE__ or gp_EGW__ZERO____THREE____ONE____ZERO____NINE______FOUR____SIX______ONE__ or gp_EGV__NINE____TWO____ZERO____THREE____SIX______FOUR____SIX______ONE__ or gp_EGV__NINE____TWO____NINE____EIGHT____THREE______FOUR____SIX______ONE__ or gp_EGV__NINE____THREE____FIVE____ONE____FOUR______FOUR____SIX______ONE__ or gp_EGV__NINE____ONE____SEVEN____SEVEN____THREE______FOUR____SIX______ONE__ or gp_EGW__ZERO____NINE____THREE____TWO____NINE______FOUR____SIX______ONE__ or gp_EGW__ZERO____SEVEN____ONE____FIVE____FIVE______FOUR____SIX______ONE__ or gp_EGW__ONE____THREE____THREE____ZERO____SIX______FOUR____SIX______ONE__ or gp_EGW__ZERO____SEVEN____ZERO____ONE____THREE______FOUR____SIX______ONE__ or gp_EGV__NINE____EIGHT____FIVE____FOUR____THREE______FOUR____SIX______ONE__ or gp_EGV__NINE____TWO____ZERO____FIVE____ZERO______FOUR____SIX______ONE__ or gp_EGW__ZERO____SEVEN____EIGHT____ONE____SIX______FOUR____SIX______ONE__ or gp_EGV__NINE____EIGHT____THREE____NINE____EIGHT______FOUR____SIX______ONE__ or gp_EGV__NINE____THREE____ONE____ZERO____FOUR______FOUR____SIX______ONE__ or gp_EGV__NINE____THREE____NINE____FIVE____THREE______FOUR____SIX______ONE__ or gp_EGV__NINE____FIVE____SIX____EIGHT____FIVE______FOUR____SIX______ONE__ or gp_EGW__ZERO____SIX____NINE____ONE____ZERO______FOUR____SIX______ONE__ or gp_EGW__ZERO____EIGHT____FIVE____THREE____THREE______FOUR____SIX______ONE__ or gp_EGW__ONE____FOUR____EIGHT____ONE____ONE______FOUR____SIX______ONE__ or gp_EGV__NINE____SEVEN____THREE____ONE____NINE______FOUR____SIX______ONE__ or gp_EGW__ZERO____SIX____ZERO____FOUR____NINE______FOUR____SIX______ONE__ or gp_EGW__ZERO____SEVEN____ZERO____FIVE____FOUR______FOUR____SIX______ONE__ or gp_EGV__NINE____SIX____TWO____EIGHT____EIGHT______FOUR____SIX______ONE__ or gp_EGW__ZERO____NINE____FIVE____ONE____THREE______FOUR____SIX______ONE__ or gp_EGW__ZERO____SEVEN____SIX____FOUR____FIVE______FOUR____SIX______ONE__ or gp_EGV__NINE____NINE____NINE____SIX____ONE______FOUR____SIX______ONE__ or gp_EGV__NINE____SIX____THREE____FIVE____TWO______FOUR____SIX______ONE__ or gp_EGW__ZERO____TWO____TWO____FIVE____NINE______FOUR____SIX______ONE__ or gp_EGV__NINE____EIGHT____SEVEN____ONE____SIX______FOUR____SIX______ONE__ or gp_EGW__ONE____TWO____FIVE____ONE____FIVE______FOUR____SIX______ONE__ or gp_EGW__ONE____TWO____TWO____ONE____ONE______FOUR____SIX______ONE__ or gp_EGW__ZERO____ONE____SIX____EIGHT____FIVE______FOUR____SIX______ONE__ or gp_EGW__ZERO____ZERO____ZERO____FOUR____NINE______FOUR____SIX______ONE__ or gp_EGW__ONE____ZERO____SEVEN____THREE____NINE______FOUR____SIX______ONE__ or gp_EGV__NINE____ONE____EIGHT____EIGHT____FIVE______FOUR____SIX______ONE__ or gp_EGW__ZERO____ZERO____SEVEN____FIVE____SIX______FOUR____SIX______ONE__ or gp_EGW__ZERO____TWO____NINE____ZERO____EIGHT______FOUR____SIX______ONE__ or gp_EGV__NINE____NINE____TWO____THREE____EIGHT______FOUR____SIX______ONE__ or gp_EGW__ZERO____SEVEN____ONE____EIGHT____FOUR______FOUR____SIX______ONE__ or gp_EGW__ZERO____SEVEN____FOUR____SIX____EIGHT______FOUR____SIX______ONE__ or gp_EGV__NINE____FOUR____FOUR____FIVE____SIX______FOUR____SIX______ONE__ or gp_EGW__ONE____ONE____THREE____ZERO____ONE______FOUR____SIX______ONE__ or gp_EGW__ZERO____SIX____FIVE____NINE____SIX______FOUR____SIX______ONE__ or gp_EGW__ZERO____EIGHT____FOUR____ZERO____THREE______FOUR____SIX______ONE__ or gp_EGW__ZERO____FOUR____FOUR____FIVE____ONE______FOUR____SIX______ONE__ or

(continued) gp_EGW__ONE____THREE____ONE____EIGHT____FIVE______FOUR____SIX______ONE__ or gp_EGV__NINE____ONE____FOUR____EIGHT____ZERO______FOUR____SIX______ONE__ or gp_EGW__ZERO____ZERO____TWO____EIGHT____ONE______FOUR____SIX______ONE__

1831. ATP diphosphohydrolase (MNXR96128~)
   2 H2O + ATP => 2 H+ + AMP + 2 Orthophosphate  (extracellular)
   Genes: gp___ONE____ZERO____ZERO____SEVEN____SEVEN____ONE____SIX____FOUR____TWO__ or gp___ONE____ZERO____ZERO____SEVEN____SIX____TWO____FIVE____NINE____THREE__ or gp___ONE____ZERO____ZERO____SEVEN____SEVEN____TWO____SIX____SIX____EIGHT__ or gp___ONE____ZERO____ZERO____SEVEN____SIX____FIVE____FOUR____ONE____FOUR__ or gp___ONE____ZERO____ZERO____SEVEN____FIVE____ONE____FOUR____FIVE____FOUR__

1832. ATP diphosphohydrolase (MNXR96129)
   ADP + H2O => AMP + H+ + Orthophosphate  (extracellular)
   Genes: gp___ONE____ZERO____ZERO____SEVEN____SEVEN____ONE____SIX____FOUR____TWO__ or gp___ONE____ZERO____ZERO____SEVEN____SIX____TWO____FIVE____NINE____THREE__ or gp___ONE____ZERO____ZERO____SEVEN____SEVEN____TWO____SIX____SIX____EIGHT__ or gp___ONE____ZERO____ZERO____SEVEN____SIX____FIVE____FOUR____ONE____FOUR__ or gp___ONE____ZERO____ZERO____SEVEN____FIVE____ONE____FOUR____FIVE____FOUR__ or gp___ONE____ZERO____SEVEN____NINE____SEVEN____SEVEN____ZERO____ZERO____FOUR__

1833. Conversion of lactone to acid form of atorvastatin in hepatocytes (MNXR154824)
   H2O + atorvastatin-lactone => atorvastatin-acid + H+  (cytosol)
   Genes: gp___ONE____ZERO____ZERO____SEVEN____SIX____TWO____EIGHT____TWO____SIX__

1834. Glucuronidation of atorvastatin to atorvastatin acyl glucuronide (G2) in hepatocytes (MNXR154828)
   atorvastatin-acid + Uridine-5'-Diphosphate-Glucuronate => atorvastatin-acyl-glucuronide / G2 + Uridine Diphosphate  (endoplasmic reticulum)
   Genes: gp___ONE____ZERO____ZERO____SEVEN____SIX____TWO____THREE____EIGHT____ZERO__

1835. Glucuronidation of atorvastatin lactone to atorvastain lactone ether glucuronide (G3) in hepatocytes (MNXR154830)
   atorvastatin-lactone + Uridine-5'-Diphosphate-Glucuronate => atorvastatin-lactone-ether-glucuronide / G3 + H+ + Uridine Diphosphate  (endoplasmic reticulum)
   Genes: gp___ONE____ZERO____ZERO____SEVEN____SIX____TWO____THREE____EIGHT____ZERO__

1836. UDP-GlcNAc:betaGal beta-1,3-N-acetylglucosaminyltransferase 3, Golgi apparatus (MNXR96193)
   Gm2Alpha + Uridine-5'-Diphosphate-D-Galactose => Gm1Alpha + H+ + Uridine Diphosphate  (Golgi apparatus)
   Genes: gp___ONE____ZERO____ZERO____SEVEN____SEVEN____THREE____TWO____ONE____THREE__

1837. Nucleoside-diphosphatase (UDP), Golgi apparatus (MNXR188497~~)
   Uridine Diphosphate + H2O => H+ + Orthophosphate + Uridine-5'-Monophosphate  (Golgi apparatus)
   Genes: gp___ONE____ZERO____ZERO____SEVEN____SEVEN____ONE____SIX____THREE____SEVEN__

1838. UDP-GlcNAc:betaGal beta-1,3-N-acetylglucosaminyltransferase 3, Golgi apparatus (MNXR189965)
   D-Galactosyl-N-Acylsphingosine + Uridine-5'-Diphosphate-D-Galactose => Uridine Diphosphate + H+ + Digalactosylceramide  (Golgi apparatus)
   Genes: gp___ONE____ZERO____ZERO____SIX____EIGHT____NINE____FOUR____THREE____EIGHT__

1839. Galactosylceramide sulfotransferase (MNXR190275)
   Digalactosylceramide + 3'-Phosphoadenylyl Sulfate => Digalactosylceramidesulfate + H+ + Adenosine 3,5-Bismonophosphate  (Golgi apparatus)
   Genes: gp___ONE____ZERO____ZERO____SEVEN____FIVE____SIX____THREE____SIX____SEVEN__

1840. UDP-GlcNAc:betaGal beta-1,3-N-acetylglucosaminyltransferase 3, Golgi apparatus (MNXR96197)
   D-Glucosyl-N-Acylsphingosine + Uridine-5'-Diphosphate-D-Galactose => Galactosyl Glucosyl Ceramide + H+ + Uridine Diphosphate  (Golgi apparatus)
   Genes: gp___ONE____ZERO____ZERO____SEVEN____SEVEN____THREE____TWO____ONE____THREE__

1841. Lactosylceramide 4-alpha-galactosyltransferase (MNXR95128~)
   Galactosyl Glucosyl Ceramide + Uridine-5'-Diphosphate-D-Galactose => Trihexosyl Ceramide + H+ + Uridine Diphosphate  (Golgi apparatus)
   Genes: gp___ONE____ZERO____ZERO____SEVEN____SEVEN____ZERO____FOUR____SIX____TWO__

1842. Beta-1,3-galactosyltransferase 3 (MNXR96155)
   Trihexosyl Ceramide + Uridine-5'-Diphosphate-N-Acetyl-D-Galactosamine => Globoside + H+ + Uridine Diphosphate  (Golgi apparatus)
   Genes: gp___ONE____ZERO____ZERO____SEVEN____FIVE____SIX____FOUR____THREE____EIGHT__

1843. Beta-1,3-galactosyltransferase 5 (MNXR190418)
   Globoside + Uridine-5'-Diphosphate-D-Galactose => Galactosylgloboside + H+ + Uridine Diphosphate  (Golgi apparatus)
   Genes: gp___ONE____ZERO____ZERO____SEVEN____FIVE____FIVE____SEVEN____ONE____FOUR__

1844. UDP-GlcNAc:betaGal beta-1,3-N-acetylglucosaminyltransferase 3, Golgi apparatus (MNXR96188)
   Galactosylgloboside + Uridine-5'-Diphosphate-N-Acetyl-Alpha-D-Glucosamine => GlcNac-Gal Globoside + H+ + Uridine Diphosphate  (Golgi apparatus)
   Genes: gp___ONE____ZERO____ZERO____SEVEN____SEVEN____THREE____TWO____ONE____THREE__

1845. UDP-GlcNAc:betaGal beta-1,3-N-acetylglucosaminyltransferase 3, Golgi apparatus (MNXR96190)
   GlcNac-Gal Globoside + Uridine-5'-Diphosphate-D-Galactose => H+ + Gal-GlcNac-Gal Globoside + Uridine Diphosphate  (Golgi apparatus)
   Genes: gp___ONE____ZERO____ZERO____SEVEN____SEVEN____THREE____TWO____ONE____THREE__

1846. Galactoside 2-alpha-L-fucosyltransferase 1 (MNXR99719)
   Galactosylgloboside + Guanosine-5'-Diphosphate-L-Fucose => Fucosyl Galactosylgloboside + GDP + H+  (Golgi apparatus)
   Genes: gp___ONE____ZERO____ZERO____SEVEN____FIVE____SEVEN____ZERO____FOUR____SEVEN__

1847. Beta-galactoside alpha-2,3-sialyltransferase, Golgi apparatus (MNXR104389)
   Galactosylgloboside + Cytidine-5'-Monophosphate-N-Acetyl-Beta-Neuraminate => Sialyl Galactosylgloboside + Cytidine 5'-Monophosphate + H+  (Golgi apparatus)
   Genes: gp___ONE____ZERO____ZERO____SEVEN____SIX____SEVEN____SEVEN____ONE____SEVEN__

1848. Beta-galactoside alpha-2,3-sialyltransferase (MNXR104576)
   Sialyl Galactosylgloboside + Cytidine-5'-Monophosphate-N-Acetyl-Beta-Neuraminate => Disialyl-Galactosylgloboside + Cytidine 5'-Monophosphate + H+  (Golgi apparatus)
   Genes: gp___ONE____ZERO____ZERO____SEVEN____SIX____EIGHT____NINE____TWO____ZERO__

1849. UDP-GlcNAc:betaGal beta-1,3-N-acetylglucosaminyltransferase 3, Golgi apparatus (MNXR96192)
   N-Acetyl-D-Galactosamine + Globoside => Beta-GalNac-Globoside + H2O  (Golgi apparatus)
   Genes: gp___ONE____ZERO____ZERO____SEVEN____SEVEN____THREE____TWO____ONE____THREE__

1850. Globoside alpha-1,3-N-acetylgalactosaminyltransferase 1 (MNXR100055)
   Globoside + Uridine-5'-Diphosphate-N-Acetyl-D-Galactosamine => Uridine Diphosphate + Alpha-GalNac-Globoside + H+  (Golgi apparatus)
   Genes: gp___ONE____ZERO____ZERO____SEVEN____SEVEN____ONE____TWO____FIVE____SIX__

1851. UDP-GlcNAc:betaGal beta-1,3-N-acetylglucosaminyltransferase 3, Golgi apparatus (MNXR96185)
   Trihexosyl Ceramide + Uridine-5'-Diphosphate-D-Galactose => Gal-Gal-Gal-Glc-Cer + H+ + Uridine Diphosphate  (Golgi apparatus)
   Genes: gp___ONE____ZERO____ZERO____SEVEN____SEVEN____THREE____TWO____ONE____THREE__

1852. UDP-GlcNAc:betaGal beta-1,3-N-acetylglucosaminyltransferase 3, Golgi apparatus (MNXR96186)
   Gal-Gal-Gal-Glc-Cer + Uridine-5'-Diphosphate-D-Galactose => Gal-Gal-Gal-Gal-Glc-Cer + H+ + Uridine Diphosphate  (Golgi apparatus)
   Genes: gp___ONE____ZERO____ZERO____SEVEN____SEVEN____THREE____TWO____ONE____THREE__

1853. UDP-GlcNAc:betaGal beta-1,3-N-acetylglucosaminyltransferase 3, Golgi apparatus (MNXR96187)
   Gal-Gal-Gal-Gal-Glc-Cer + Uridine-5'-Diphosphate-D-Galactose => Gal-Gal-Gal-Gal-Gal-Glc-Cer + H+ + Uridine Diphosphate  (Golgi apparatus)
   Genes: gp___ONE____ZERO____ZERO____SEVEN____SEVEN____THREE____TWO____ONE____THREE__

1854. UDP-GlcNAc:betaGal beta-1,3-N-acetylglucosaminyltransferase 5 (MNXR96198)
   Galactosyl Glucosyl Ceramide + Uridine-5'-Diphosphate-N-Acetyl-Alpha-D-Glucosamine => Lactotriaosylceramide + H+ + Uridine Diphosphate  (Golgi apparatus)
   Genes: gp___ONE____ZERO____ZERO____SEVEN____FIVE____SEVEN____NINE____ONE____NINE__